Biotin metabolism in Ruminococcaceae bacterium CPB6
Subsystem of 1572656.0 (lanl/friendlyNets), a genome-scale metabolic model of Ruminococcaceae bacterium CPB6. It holds 6 reactions and 1 gene.
The model file names no subsystems; reactions are grouped by the subsystem or pathway that their identifiers have in BiGG, VMH, KEGG or MetaCyc, so a group may be only a fragment of its pathway.

1. Biotin:CoA ligase (AMP-forming), EC 6.2.1.11, 6.3.4.10, 6.3.4.11
   BIOT + ATP => PPi + Biotinyl-5-AMP  (cytosol)
   Genes: WP_086035350.1

2. Biotinyl-5'-AMP:apo-[carboxylase] ligase (AMP-forming), EC 6.3.4.10, 6.3.4.11, 6.3.4.15
   Biotinyl-5-AMP + Apo-[carboxylase] <=> AMP + H+ + Holo-[carboxylase]  (cytosol)
   Genes: WP_086035350.1

3. pimelyl-[acyl-carrier protein] methyl ester hydrolase, EC 3.1.1.85
   O-[S-(6-methoxycarbonylhexanoyl)pantetheine-4'-phosphoryl]-L-serine(1-) residue + H2O => Methanol + 7-Hydroxy-7-oxoheptanoyl-[acyl-carrier protein]  (cytosol)

4. RXN-11484, EC 2.3.1.47
   L-Alanine + H+ + 7-Hydroxy-7-oxoheptanoyl-[acyl-carrier protein] => CO2 + 8-Amino-7-oxononanoate + ACP  (cytosol)

5. S-Adenosyl-L-methionine:8-amino-7-oxononanoate aminotransferase, EC 2.6.1.62
   8-Amino-7-oxononanoate + S-Adenosyl-L-methionine => 7-8-Diaminononanoate + S-Adenosyl-4-methylthio-2-oxobutanoate  (cytosol)

6. 7,8-Diaminononanoate:carbon-dioxide cyclo-ligase, EC 6.3.3.3
   ATP + CO2 + 7-8-Diaminononanoate => ADP + Phosphate + 3 H+ + Dethiobiotin  (cytosol)